Galactose metabolism in an organism or community that the file does not name
Subsystem of bin92.mdl (vicru93/Community-scale-metabolic-modelling-in-AD), a genome-scale metabolic model of an organism or community that the file does not name. It holds 19 reactions and 28 genes.
The model file names no subsystems; reactions are grouped by the subsystem or pathway that their identifiers have in BiGG, VMH, KEGG or MetaCyc, so a group may be only a fragment of its pathway.

reaction | equation | compartment | EC | gene rule | PMID
rxn00890_c0: 3-O-alpha-D-Galactosyl-1D-myo-inositol galactohydrolase | H2O + Galactinol ⇌ Galactose + L-Inositol | cytosol | 3.2.1.22 | bin92.fa_assembly.RAST.CDS.1332_mRNA and bin92.fa_assembly.RAST.CDS.1325_mRNA and bin92.fa_assembly.RAST.CDS.1325 and bin92.fa_assembly.RAST.CDS.1550_mRNA and bin92.fa_assembly.RAST.CDS.1550 and bin92.fa_assembly.RAST.CDS.1332 | -
rxn00977_c0: Epimelibiose galactohydrolase | H2O + Epimelibiose ⇌ Galactose + D-Mannose | cytosol | 3.2.1.22 | bin92.fa_assembly.RAST.CDS.1332_mRNA and bin92.fa_assembly.RAST.CDS.1325_mRNA and bin92.fa_assembly.RAST.CDS.1325 and bin92.fa_assembly.RAST.CDS.1550_mRNA and bin92.fa_assembly.RAST.CDS.1550 and bin92.fa_assembly.RAST.CDS.1332 | -
rxn00817_c0: melibiose galactohydrolase | H2O + Melibiose ⇌ D-Glucose + Galactose | cytosol | 3.2.1.22 | bin92.fa_assembly.RAST.CDS.1332_mRNA and bin92.fa_assembly.RAST.CDS.1325_mRNA and bin92.fa_assembly.RAST.CDS.1325 and bin92.fa_assembly.RAST.CDS.1550_mRNA and bin92.fa_assembly.RAST.CDS.1550 and bin92.fa_assembly.RAST.CDS.1332 | -
rxn00819_c0: Galactosylglycerol galactohydrolase | H2O + Galactosylglycerol ⇌ Glycerol + Galactose | cytosol | 3.2.1.22 | bin92.fa_assembly.RAST.CDS.1332_mRNA and bin92.fa_assembly.RAST.CDS.1325_mRNA and bin92.fa_assembly.RAST.CDS.1325 and bin92.fa_assembly.RAST.CDS.1550_mRNA and bin92.fa_assembly.RAST.CDS.1550 and bin92.fa_assembly.RAST.CDS.1332 | -
rxn00808_c0: ATP:D-galactose 1-phosphotransferase | ATP + Galactose → ADP + H+ + D-Galactose 1-phosphate | cytosol | 2.7.1.6 | bin92.fa_assembly.RAST.CDS.831_mRNA and bin92.fa_assembly.RAST.CDS.831 | -
rxn00355_c0: UTP:alpha-D-galactose-1-phosphate uridylyltransferase | UTP + D-Galactose 1-phosphate → PPi + UDP-galactose | cytosol | 2.7.7.10 | bin92.fa_assembly.RAST.CDS.830_mRNA and bin92.fa_assembly.RAST.CDS.830 | -
rxn00214_c0: UDPglucose 4-epimerase | UDP-glucose ⇌ UDP-galactose | cytosol | 5.1.3.2 | bin92.fa_assembly.RAST.CDS.969 and bin92.fa_assembly.RAST.CDS.969_mRNA and bin92.fa_assembly.RAST.CDS.1126_mRNA and bin92.fa_assembly.RAST.CDS.1126 | -
rxn00358_c0: UDP-D-galactopyranose furanomutase | UDP-galactose ⇌ UDP-D-galacto-1,4-furanose | cytosol | 5.4.99.9 | bin92.fa_assembly.RAST.CDS.1452 and bin92.fa_assembly.RAST.CDS.1452_mRNA | -
rxn00701_c0: UDPglucose:alpha-D-galactose-1-phosphate uridylyltransferase | UDP-glucose + D-Galactose 1-phosphate ⇌ UDP-galactose + Glucose-1-phosphate | cytosol | 2.7.7.12 | bin92.fa_assembly.RAST.CDS.111 and bin92.fa_assembly.RAST.CDS.111_mRNA and bin92.fa_assembly.RAST.CDS.830_mRNA and bin92.fa_assembly.RAST.CDS.830 | -
rxn15121_c0: ATP:D-galactose 1-phosphotransferase | ATP + alpha-D-Galactose ⇌ ADP + H+ + D-Galactose 1-phosphate | cytosol | 2.7.1.6 | bin92.fa_assembly.RAST.CDS.831_mRNA and bin92.fa_assembly.RAST.CDS.831 | -
rxn02093_c0: Melibiitol galactohydrolase | H2O + Melibiitol ⇌ Galactose + Sorbitol | cytosol | 3.2.1.22 | bin92.fa_assembly.RAST.CDS.1332_mRNA and bin92.fa_assembly.RAST.CDS.1325_mRNA and bin92.fa_assembly.RAST.CDS.1325 and bin92.fa_assembly.RAST.CDS.1550_mRNA and bin92.fa_assembly.RAST.CDS.1550 and bin92.fa_assembly.RAST.CDS.1332 | -
rxn15230_c0: Lactose galactohydrolase | H2O + LACT ⇌ Galactose + ALPHA-D-GLUCOSE | cytosol | 3.2.1.108, 3.2.1.23 | bin92.fa_assembly.RAST.CDS.1365_mRNA and bin92.fa_assembly.RAST.CDS.136_mRNA and bin92.fa_assembly.RAST.CDS.1365 and bin92.fa_assembly.RAST.CDS.989_mRNA and bin92.fa_assembly.RAST.CDS.989 and bin92.fa_assembly.RAST.CDS.136 | -
rxn02597_c0: Stachyose fructohydrolase | H2O + Stachyose ⇌ D-Fructose + Manninotriose | cytosol | 3.2.1.26 | bin92.fa_assembly.RAST.CDS.186_mRNA and bin92.fa_assembly.RAST.CDS.186 | -
rxn03838_c0: rxn03838 | H2O + Manninotriose → Galactose + Melibiose | cytosol | 3.2.1.22 | bin92.fa_assembly.RAST.CDS.1332_mRNA and bin92.fa_assembly.RAST.CDS.1325_mRNA and bin92.fa_assembly.RAST.CDS.1325 and bin92.fa_assembly.RAST.CDS.1550_mRNA and bin92.fa_assembly.RAST.CDS.1550 and bin92.fa_assembly.RAST.CDS.1332 | -
rxn03504_c0: N-Acetyl-D-galactosamine 6-phosphate amidohydrolase | H2O + N-Acetyl-D-galactosamine 6-phosphate ⇌ Acetate + D-Galactosamine 6-phosphate | cytosol | 3.5.1.25 | bin92.fa_assembly.RAST.CDS.101_mRNA and bin92.fa_assembly.RAST.CDS.101 | -
rxn02596_c0: a-galactosidase (stachyose) | H2O + Stachyose → Galactose + Melitose | cytosol | 3.2.1.22 | bin92.fa_assembly.RAST.CDS.1332_mRNA and bin92.fa_assembly.RAST.CDS.1325_mRNA and bin92.fa_assembly.RAST.CDS.1325 and bin92.fa_assembly.RAST.CDS.1550_mRNA and bin92.fa_assembly.RAST.CDS.1550 and bin92.fa_assembly.RAST.CDS.1332 | -
rxn00818_c0: Raffinose galactohydrolase | H2O + Melitose → Sucrose + Galactose | cytosol | 3.2.1.22 | bin92.fa_assembly.RAST.CDS.1332_mRNA and bin92.fa_assembly.RAST.CDS.1325_mRNA and bin92.fa_assembly.RAST.CDS.1325 and bin92.fa_assembly.RAST.CDS.1550_mRNA and bin92.fa_assembly.RAST.CDS.1550 and bin92.fa_assembly.RAST.CDS.1332 | -
rxn00575_c0: sucrose glucohydrolase | H2O + Sucrose → D-Glucose + D-Fructose | cytosol | 3.2.1.48, 3.2.1.20, 3.2.1.10 | bin92.fa_assembly.RAST.CDS.186_mRNA and bin92.fa_assembly.RAST.CDS.186 | -
rxn01737_c0: Raffinose fructohydrolase | H2O + Melitose → D-Fructose + Melibiose | cytosol | 3.2.1.26 | bin92.fa_assembly.RAST.CDS.186_mRNA and bin92.fa_assembly.RAST.CDS.186 | -

Genes: bin92.fa_assembly.RAST.CDS.1332_mRNA, bin92.fa_assembly.RAST.CDS.1325_mRNA, bin92.fa_assembly.RAST.CDS.1325, bin92.fa_assembly.RAST.CDS.1550_mRNA, bin92.fa_assembly.RAST.CDS.1550, bin92.fa_assembly.RAST.CDS.1332, bin92.fa_assembly.RAST.CDS.186_mRNA, bin92.fa_assembly.RAST.CDS.186, bin92.fa_assembly.RAST.CDS.969, bin92.fa_assembly.RAST.CDS.969_mRNA, bin92.fa_assembly.RAST.CDS.1126_mRNA, bin92.fa_assembly.RAST.CDS.1126, bin92.fa_assembly.RAST.CDS.1452, bin92.fa_assembly.RAST.CDS.1452_mRNA, bin92.fa_assembly.RAST.CDS.830_mRNA, bin92.fa_assembly.RAST.CDS.830, bin92.fa_assembly.RAST.CDS.101_mRNA, bin92.fa_assembly.RAST.CDS.101, bin92.fa_assembly.RAST.CDS.831_mRNA, bin92.fa_assembly.RAST.CDS.831, bin92.fa_assembly.RAST.CDS.111, bin92.fa_assembly.RAST.CDS.111_mRNA, bin92.fa_assembly.RAST.CDS.1365_mRNA, bin92.fa_assembly.RAST.CDS.136_mRNA, bin92.fa_assembly.RAST.CDS.1365, bin92.fa_assembly.RAST.CDS.989_mRNA, bin92.fa_assembly.RAST.CDS.989, bin92.fa_assembly.RAST.CDS.136